GCA_003086375-draft (mjrimon/Sulfolobus-panGEM): UDP-alpha-D-glucose biosynthesis I
Organism: an organism or community that the file does not name
6 reactions and 2 genes.

reaction | equation | compartment | EC | gene rule | PMID
rxn00213_c0: UTP:alpha-D-glucose-1-phosphate uridylyltransferase | UTP + Glucose-1-phosphate <=> PPi + UDP-glucose | cytosol | 2.7.7.64, 2.7.7.9 | PVU69735.1 | -
rxn00704_c0: alpha-D-Glucose 1-phosphate 1,6-phosphomutase | Glucose-1-phosphate <=> D-glucose-6-phosphate | cytosol | 5.4.2.2, 2.7.5.1 | PVU71146.1 | -
rxn00778_c0: D-Ribose 1,5-phosphomutase | Ribose 1-phosphate <=> ribose-5-phosphate | cytosol | 5.4.2.2, 2.7.5.1 | PVU71146.1 | -
rxn02379_c0: alpha-D-Hexose 1-phosphate 1,6-phosphomutase | alpha-D-Hexose 1-phosphate <=> alpha-D-Hexose 6-phosphate | cytosol | 5.4.2.2, 2.7.5.1 | PVU71146.1 | -
rxn12204_c0: alpha-D-glucose 1,6-phosphomutase | Glucose-1-phosphate <=> beta-D-Glucose 6-phosphate | cytosol | 5.4.2.2, 2.7.5.1 | PVU71146.1 | -
rxn15115_c0: D-Ribose 1,5-phosphomutase | Ribose 1-phosphate <=> alpha-D-Ribose 5-phosphate | cytosol | 5.4.2.2, 2.7.5.1 | PVU71146.1 | -

Genes: PVU69735.1, PVU71146.1